Cardiolipin Biosynthesis CL(i-12:0/17:0/i-19:0/i-20:0) (SMP0302810)

Organism: Mus musculus
Category: Metabolite Pathway / Metabolic

Summary
Cardiolipin (CL) is an important component of the inner mitochondrial membrane where it constitutes about 20% of the total lipid composition. It is essential for the optimal function of numerous enzymes that are involved in mitochondrial energy metabolism (Wikipedia). Cardiolipin biosynthesis occurs mainly in the mitochondria, but there also exists an alternative synthesis route for CDP-diacylglycerol that takes place in the endoplasmic reticulum. This second route may supplement this pathway. All membrane-localized enzymes are coloured dark green in the image. First, dihydroxyacetone phosphate (or glycerone phosphate) from glycolysis is used by the cytosolic enzyme glycerol-3-phosphate dehydrogenase [NAD(+)] to synthesize sn-glycerol 3-phosphate. Second, the mitochondrial outer membrane enzyme glycerol-3-phosphate acyltransferase esterifies an acyl-group to the sn-1 position of sn-glycerol 3-phosphate to form 1-acyl-sn-glycerol 3-phosphate (lysophosphatidic acid or LPA). Third, the enzyme 1-acyl-sn-glycerol-3-phosphate acyltransferase converts LPA into phosphatidic acid (PA or 1,2-diacyl-sn-glycerol 3-phosphate) by esterifying an acyl-group to the sn-2 position of the glycerol backbone. PA is then transferred to the inner mitochondrial membrane to continue cardiolipin synthesis. Fourth, magnesium-dependent phosphatidate cytidylyltransferase catalyzes the conversion of PA into CDP-diacylglycerol. Fifth, CDP-diacylglycerol--glycerol-3-phosphate 3-phosphatidyltransferase synthesizes phosphatidylglycerophosphate (PGP). Sixth, phosphatidylglycerophosphatase and protein-tyrosine phosphatase dephosphorylates PGP to form phosphatidylglycerol (PG). Last, cardiolipin synthase catalyzes the synthesis of cardiolipin by transferring a phosphatidyl group from a second CDP-diacylglycerol to PG. It requires a divalent metal cation cofactor.

References
PMID 3027100, PMID 3755721, PMID 3015943, PMID 1721057, PMID 16682971, PMID 16141072